# Starch and sucrose metabolism - Acinetobacter baumannii MDR-ZJ06
KEGG pathway abz00500
Organism: Acinetobacter baumannii MDR-ZJ06 (Prokaryotes > Bacteria > other Gammaproteobacteria > Acinetobacter)
The steps and any description are KEGG's general ones. This genome's genes are matched to them by orthology.
Class: Metabolism > Carbohydrate metabolism

Reactions:
* D-Glucose 1-phosphate => UDP-glucose. UTP + D-Glucose 1-phosphate <=> Diphosphate + UDP-glucose (R00289, EC 2.7.7.9). Catalysed by UTP--glucose-1-phosphate uridylyltransferase: galU (ABZJ_00093).
* D-Glucose 1-phosphate <=> D-Glucose 6-phosphate (R08639, EC 5.4.2.2). Catalysed by phosphomannomutase / phosphoglucomutase: ABZJ_00878.
* D-Glucose 6-phosphate <=> D-Fructose 6-phosphate (R00771, EC 5.3.1.9). Catalysed by glucose-6-phosphate isomerase: ABZJ_00095.
* UDP-glucose + D-Glucose 6-phosphate => alpha,alpha'-Trehalose 6-phosphate. UDP-glucose + alpha-D-Glucose 6-phosphate <=> UDP + alpha,alpha'-Trehalose 6-phosphate (R02737, EC 2.4.1.15). Catalysed by trehalose 6-phosphate synthase: ABZJ_00803.
* alpha,alpha'-Trehalose 6-phosphate => alpha,alpha-Trehalose. alpha,alpha'-Trehalose 6-phosphate + H2O <=> alpha,alpha-Trehalose + Orthophosphate (R02778, EC 3.1.3.12). Catalysed by trehalose 6-phosphate phosphatase: otsB (ABZJ_00804).
